Terpenoid backbone biosynthesis in Solobacterium moorei
Subsystem of 102148.0 (lanl/friendlyNets), a genome-scale metabolic model of Solobacterium moorei. It holds 11 reactions and 7 genes.
The model file names no subsystems; reactions are grouped by the subsystem or pathway that their identifiers have in BiGG, VMH, KEGG or MetaCyc, so a group may be only a fragment of its pathway.

1. 1-Deoxy-D-xylulose-5-phosphate isomeroreductase (rxn03958_c0), EC 1.1.1.267
   2-C-methyl-D-erythritol4-phosphate + NADP ⇌ 1-deoxy-D-xylulose5-phosphate + NADPH + H+  (cytosol)
   Genes: WP_118765233.1

2. CTP: 2-C-Methyl-D-erythritol 4-phosphate cytidylyltransferase (rxn03907_c0), EC 2.7.7.60
   CTP + 2-C-methyl-D-erythritol4-phosphate → PPi + 4--cytidine5-diphospho-2-C-methyl-D-erythritol  (cytosol)
   Genes: WP_118764373.1

3. ATP:4-(Cytidine 5'-diphospho)-2-C-methyl-D-erythritol 2-phosphotransferase (rxn03908_c0), EC 2.7.1.148
   4--cytidine5-diphospho-2-C-methyl-D-erythritol + ATP → ADP + H+ + 2-phospho-4--cytidine5-diphospho-2-C-methyl-D-erythritol  (cytosol)
   Genes: WP_118764087.1

4. 2-Phospho-4-(cytidine 5'-diphospho)-2-C-methyl-D-erythritol CMP-lyase (cyclizing) (rxn03910_c0), EC 4.6.1.12
   2-phospho-4--cytidine5-diphospho-2-C-methyl-D-erythritol ⇌ 2-C-methyl-D-erythritol2-4-cyclodiphosphate + CMP  (cytosol)
   Genes: WP_118764949.1

5. (E)-4-hydroxy-3-methylbut-2-en-1-yl-diphosphate:oxidized ferredoxinoxidoreductase (hydrating) (rxn14070_c0), EC 1.17.7.1
   2 H+ + 2-C-methyl-D-erythritol2-4-cyclodiphosphate + 2 Reducedferredoxin → H2O + 1-Hydroxy-2-methyl-2-butenyl 4-diphosphate + 2 Oxidizedferredoxin  (cytosol)

6. 1-hydroxy-2-methyl-2-(E)-butenyl 4-diphosphate reductase (dmpp) (rxn08352_c0), EC 1.17.1.2
   1-Hydroxy-2-methyl-2-butenyl 4-diphosphate + NADH + H+ → DMAPP + H2O + NAD  (cytosol)
   Genes: WP_118764746.1

7. Dimethylallyl-diphosphate:isopentenyl-diphosphate (rxn01213_c0), EC 2.5.1.1
   Isopentenyldiphosphate + DMAPP → PPi + H+ + Geranyldiphosphate  (cytosol)

8. Geranyl-diphosphate:isopentenyl-diphosphate geranyltrans-transferase (rxn01466_c0), EC 2.5.1.10
   Geranyldiphosphate + Isopentenyldiphosphate → PPi + H+ + Farnesyldiphosphate  (cytosol)
   Genes: WP_118764676.1

9. (2E,6E)-farnesyl-diphosphate:isopentenyl-diphosphate farnesyltranstransferase (adding 4 isopentenyl units) (rxn16108_c0), EC 2.5.1.30
   4 Isopentenyldiphosphate + Farnesyldiphosphate → 4 PPi + 4 H+ + all-trans-Heptaprenyl diphosphate  (cytosol)
   Genes: WP_006525131.1

10. isopentenyl-diphosphate:NAD(P)+ oxidoreductase (rxn04113_c0), EC 1.17.1.2
   NADPH + H+ + 1-Hydroxy-2-methyl-2-butenyl 4-diphosphate → H2O + NADP + Isopentenyldiphosphate  (cytosol)
   Genes: WP_118764746.1

11. (2E,6E)-farnesyl-diphosphate:isopentenyl-diphosphate cistransferase (adding 8 isopentenyl units) (rxn04308_c0), EC 2.5.1.31
   7 Isopentenyldiphosphate + trans,trans,cis-Geranylgeranyl diphosphate → 7 PPi + 7 H+ + Bactoprenyl diphosphate  (cytosol)

Genes: WP_118765233.1, WP_118764949.1, WP_118764087.1, WP_118764746.1, WP_118764373.1, WP_118764676.1, WP_006525131.1